One subsystem of SRR22360822_bin.19 (ParkinsonLab/Chicken_microbiome), a genome-scale metabolic model of an organism or community that the file does not name: 3 reactions and 1 gene.

1. L-Glutamate:ammonia ligase (ADP-forming), EC 6.3.1.2
   NH3 + ATP + L-Glutamate -> H+ + ADP + Phosphate + L-Glutamine  (cytosol)
   Genes: k141_56162_2267_3526
   KEGG R00253; MetaNetX MNXR100024

2. glutamine synthetase, putative, EC 6.3.1.2
   NH3 + ATP + Undecaprenyl-diphospho-N-acetylmuramoyl-(N-acetylglucosamine)-L-alanyl-D-glutamyl-L-lysyl-D-alanyl-D-alanine -> H+ + ADP + Phosphate + Undecaprenyl-diphospho-N-acetylmuramoyl-(N-acetylglucosamine)-L-alanyl-D-glutaminyl-L-lysyl-D-alanyl-D-alanine  (cytosol)
   Genes: k141_56162_2267_3526

3. glutamine synthetase, putative, EC 6.3.1.2
   NH3 + ATP + Undecaprenyl-diphospho-N-acetylmuramoyl--N-acetylglucosamine-L-ala-D-glu-meso-2-6-diaminopimeloyl-D-ala-D-ala -> H+ + ADP + Phosphate + Undecaprenyl-diphospho-N-acetylmuramoyl-(N-acetylglucosamine)-L-alanyl-D-glutaminyl-meso-2,6-diaminopimeloyl-D-alanyl-D-alanine  (cytosol)
   Genes: k141_56162_2267_3526

Subsystem: L-glutamine biosynthesis I